Purine metabolism in an organism or community that the file does not name
Subsystem of 2014_08_21_two_models (marichards/methanococcus), a genome-scale metabolic model of an organism or community that the file does not name. It holds 31 reactions and 24 genes.
The model file names no subsystems; reactions are grouped by the subsystem or pathway that their identifiers have in BiGG, VMH, KEGG or MetaCyc, so a group may be only a fragment of its pathway.

reaction | equation | compartment | EC | gene rule | PMID
rxn05232_c0: Ribonucleotide reductase: ATP | Reduced thioredoxin + ATP => Oxidized thioredoxin + H2O + dATP | cytosol | 1.17.4.2 | mmp0227 | -
rxn00839_c0: ATP:nucleoside-diphosphate phosphatransferase | ATP + dADP <=> ADP + dATP | cytosol | 2.7.4.6 | mmp0283 | -
rxn00835_c0: ATP:inosine 5'-phosphotransferase | ATP + Inosine <=> ADP + IMP | cytosol | 2.7.1.73 | mmp0418 | -
rxn00832_c0: IMP 1,2-hydrolase (decyclizing) | H2O + IMP <=> FAICAR | cytosol | 2.1.2.3, 3.5.4.10 | mmp1373 or mmp1310 | -
rxn00834_c0: IMP:NAD+ oxidoreductase | H2O + NAD + IMP <=> H + NADH + XMP | cytosol | 1.1.1.205 | mmp0133 | -
rxn00917_c0: Xanthosine-5'-phosphate:L-glutamine amido-ligase (AMP-forming) | H2O + ATP + L-Glutamine + XMP => H + PPi + L-Glutamate + AMP + GMP | cytosol | 6.3.5.2 | mmp0894 and mmp1445 | -
rxn00914_c0: ATP:inosine 5'-phosphotransferase | ATP + Guanosine <=> ADP + GMP | cytosol | 2.7.1.73 | mmp0418 | -
rxn00838_c0: IMP:L-aspartate ligase (GDP-forming) | L-Aspartate + GTP + IMP => 2 H + Phosphate + Adenylosuccinate + GDP | cytosol | 6.3.4.4 | mmp1432 | -
rxn00800_c0: N6-(1,2-Dicarboxyethyl)AMP AMP-lyase | Adenylosuccinate <=> Fumarate + AMP | cytosol | 4.3.2.2 | mmp0971 | -
rxn03136_c0: 1-(5'-Phosphoribosyl)-5-amino-4-(N-succinocarboxamide)-imidazole | SAICAR <=> Fumarate + AICAR | cytosol | 4.3.2.2 | mmp0971 | -
rxn03137_c0: 10-Formyltetrahydrofolate:5'-phosphoribosyl-5-amino-4- | AICAR + 10-Formyltetrahydrofolate => FAICAR + Tetrahydrofolate | cytosol | 2.1.2.3 | - | -
rxn03004_c0: 10-Formyltetrahydrofolate:5'-phosphoribosylglycinamide | H + N-Formyl-GAR + Tetrahydrofolate => GAR + 10-Formyltetrahydrofolate | cytosol | 2.1.2.2 | mmp0178 or mmp0179 | -
rxn03147_c0: 1-(5-Phosphoribosyl)-5-amino-4-carboxyimidazole:L-aspartate ligase | 5'-Phosphoribosyl-4-carboxy-5-aminoimidazole + ATP + L-Aspartate => 2 H + Phosphate + ADP + SAICAR | cytosol | 6.3.2.6 | mmp0540 | -
rxn03084_c0: 5'-Phosphoribosylformylglycinamide:L-glutamine amido-ligase | H2O + ATP + L-Glutamine + N-Formyl-GAR => H + Phosphate + ADP + 5'-Phosphoribosylformylglycinamidine + L-Glutamate | cytosol | 6.3.5.3 | mmp0178 and (mmp0179 or mmp0882) and mmp0179 | -
rxn02937_c0: 2-(Formamido)-N1-(5-phosphoribosyl)acetamidine cyclo-ligase | ATP + 5'-Phosphoribosylformylglycinamidine <=> H + Phosphate + ADP + AIR | cytosol | 6.3.3.1 | mmp1254 or mmp0882 | -
rxn00775_c0: ADPribose ribophosphohydrolase | H2O + ADPribose => ribose-5-phosphate + AMP | cytosol | 3.6.1.-, 3.6.1.13, 3.6.1.21 | mmp0339 | -
rxn00833_c0: 5'-Inosinate phosphoribohydrolase | ribose-5-phosphate + HYXN => H2O + IMP | cytosol | 3.2.2.12 | - | -
rxn00515_c0: ATP:nucleoside-diphosphate phosphatransferase | ATP + IDP <=> ADP + ITP | cytosol | 2.7.4.6 | mmp0283 | -
rxn05234_c0: Ribonucleotide reductase: GTP | Reduced thioredoxin + GTP => Oxidized thioredoxin + H2O + dGTP | cytosol | 1.17.4.2 | mmp0227 | -
rxn01353_c0: ATP:nucleoside-diphosphate phosphatransferase | ATP + dGDP <=> ADP + dGTP | cytosol | 2.7.4.6 | mmp0283 | -
rxn00790_c0: 5-Phosphoribosylamine:pyrophosphate phosphoribosyltransferase | H2O + L-Glutamine + PRPP => PPi + L-Glutamate + 5-Phosphoribosylamine | cytosol | 2.4.2.14 | mmp1146 | -
rxn02895_c0: 5-Phospho-D-ribosylamine:glycine ligase (ADP-forming) | ATP + Glycine + 5-Phosphoribosylamine => H + Phosphate + ADP + GAR | cytosol | 6.3.4.13 | mmp0392 | -
rxn02938_c0: 1-(5-Phospho-D-ribosyl)-5-amino-4-imidazolecarboxylate carboxy-lyase | H + 5'-Phosphoribosyl-4-carboxy-5-aminoimidazole => CO2 + AIR | cytosol | 4.1.1.21 | mmp0282 | -
rxn00139_c0: AMP:pyrophosphate phosphoribosyltransferase | Adenine + PRPP => PPi + AMP | cytosol | 2.4.2.7, 2.4.2.8 | mmp0660 or mmp0145 | -
rxn00065_c0: ATP pyrophosphate-lyase (cyclizing) | ATP => PPi + cAMP | cytosol | 4.6.1.1 | mmp1064 or mmp1120 | -
rxn00237_c0: ATP:nucleoside-diphosphate phosphatransferase | ATP + GDP <=> ADP + GTP | cytosol | 2.7.4.6 | mmp0283 | -
rxn00062_c0: ATP phosphohydrolase (protein-secreting) | H2O + ATP => H + Phosphate + ADP | cytosol | 3.6.1.15, 3.6.1.3, 3.6.1.5 | - | -
rxn04457_c0: rxn04457 | H + 5-Hydroxy-2-oxo-4-ureido-2_5-dihydro-1H-imidazole-5-carboxylate => CO2 + R-Allantoin | cytosol | - | - | -
rxn04456_c0: rxn04456 | H + 5-Hydroxy-2-oxo-4-ureido-2_5-dihydro-1H-imidazole-5-carboxylate => CO2 + Allantoin | cytosol | 4.1.1.- | - | -
rxn00379_c0: ATP:sulfate adenylyltransferase | H + ATP + Sulfate => PPi + APS | cytosol | 2.7.7.4 | mmp0941 | -
rxn00134_c0: ATP:adenosine 5'-phosphotransferase | ATP + Adenosine => ADP + AMP | cytosol | 2.7.1.20, 2.7.1.74 | mmp0418 | -

Genes: mmp1254, mmp0882, mmp0227, mmp0418, mmp0283, mmp1373, mmp1310, mmp0971, mmp0540, mmp0178, mmp0179, mmp0339, mmp1146, mmp0133, mmp0282, mmp0660, mmp0145, mmp1432, mmp1064, mmp1120, mmp0392, mmp0894, mmp1445, mmp0941